B_fragilis_HM_714 (behzadk/ParaGEM): Fatty acid activation
Organism: an organism or community that the file does not name
3 reactions and 2 genes.
The model file names no subsystems; reactions are grouped by the subsystem or pathway that their identifiers have in BiGG, VMH, KEGG or MetaCyc, so a group may be only a fragment of its pathway.

reaction | equation | compartment | EC | gene rule | PMID
FACOAL160: Fatty acid  CoA ligase  hexadecanoate | ATP + CoA + Hexadecanoate (n-C16:0) => AMP + Palmitoyl-CoA (n-C16:0CoA) + Diphosphate | cytosol | 6.2.1.3 | EIY92508_1 or EIZ01426_1 | -
FACOAL161: Fatty acid  CoA ligase  hexadecenoate | ATP + CoA + Hexadecenoate (n-C16:1) => AMP + Hexadecenoyl-CoA (n-C16:1CoA) + Diphosphate | cytosol | - | EIY92508_1 | -
FACOAL181: Fatty acid  CoA ligase  octadecenoate | ATP + CoA + Octadecenoate (n-C18:1) => AMP + Octadecenoyl-CoA (n-C18:1CoA) + Diphosphate | cytosol | - | EIY92508_1 | -